Nucleotide salvage pathway in Escherichia coli KTE39
Subsystem of AGORA2 Escherichia coli KTE39, a genome-scale metabolic model of Escherichia coli KTE39, version 2.01. It holds 4 reactions and 6 genes.

- Adenine + 5-Phospho-alpha-D-ribose 1-diphosphate → AMP + Diphosphate in the cytosol. Adenine Phosphoribosyltransferase (EC 2.4.2.7, 2.4.2.8), encoded by WP_000127356.1 or WG9_RS19050. Rhea 16612; KEGG R00190; MetaNetX MNXR95482.
- Guanine + 5-Phospho-alpha-D-ribose 1-diphosphate → GMP + Diphosphate in the cytosol. Guanine Phosphoribosyltransferase (EC 2.4.2.22, 2.4.2.7, 2.4.2.8), encoded by WG9_RS21350 or WG9_RS20005. Rhea 25427; KEGG R01229; MetaNetX MNXR100409.
- Hypoxanthine + 5-Phospho-alpha-D-ribose 1-diphosphate → IMP + Diphosphate in the cytosol. Hypoxanthine Phosphoribosyltransferase (Hypoxanthine) (EC 2.4.2.8), encoded by WG9_RS21350. Rhea 17976; KEGG R01132; MetaNetX MNXR100752.
- 5-Phospho-alpha-D-ribose 1-diphosphate + uracil → Diphosphate + UMP in the cytosol. uracil phosphoribosyltransferase (EC 2.4.2.9), encoded by unknown gene and (WP_001295473.1 or WG9_RS08620). KEGG R00966; MetaNetX MNXR105142.

Genes: WP_000127356.1, WG9_RS19050, WG9_RS21350, WG9_RS20005, WP_001295473.1, WG9_RS08620